One subsystem of Path2Models BMID000000141676, a genome-scale metabolic model of Pasteurella multocida (strain Pm70): 2 reactions and 2 genes.
The model assigns no subsystems; reactions are grouped by the KEGG pathway of their KEGG reaction, so a group may be only a fragment of its pathway. Arrows are two-way because the pipeline did not curate directions.

1. Benzoyl phosphate phosphohydrolase, EC 3.6.1.7
   H2O + Benzoyl phosphate <-> 2 H(+) + benzoate + phosphate  (intracellular)
   Genes: PM0396

2. R07833, EC 2.3.1.-
   CoA + 3-hydroxy-5- oxohexanoyl-CoA <-> acetyl-CoA(4-) + (S)-3-hydroxybutanoyl-CoA(4-)  (intracellular)
   Genes: PM1056

Genes: PM0396, PM1056

Subsystem: Aminobenzoate degradation